A KEGG organism pathway
Organism: Mannheimia haemolytica D171 (Prokaryotes > Bacteria > other Gammaproteobacteria > Mannheimia)
Derived from the reference map by orthology, which does not show that the pathway is active here.

Genes:
J450_09450: transcription-repair coupling factor [K03723; EC 5.6.2.4]
J450_00035: excinuclease ABC subunit [K03701]
J450_00545: excinuclease ABC subunit [K03702]
uvrC (J450_10855): excinuclease ABC subunit [K03703]

This pathway is Nucleotide excision repair - Mannheimia haemolytica D171.
KEGG pathway mham03420
Class: Genetic Information Processing > Replication and repair

Nucleotide excision repair (NER) is a mechanism to recognize and repair bulky DNA damage caused by compounds, environmental carcinogens, and exposure to UV-light. In humans hereditary defects in the NER pathway are linked to at least three diseases: xeroderma pigmentosum (XP), Cockayne syndrome (CS), and trichothiodystrophy (TTD). The repair of damaged DNA involves at least 30 polypeptides within two different sub-pathways of NER known as transcription-coupled repair (TCR-NER) and global genome repair (GGR-NER). TCR refers to the expedited repair of lesions located in the actively transcribed strand of genes by RNA polymerase II (RNAP II). In GGR-NER the first step of damage recognition involves XPC-hHR23B complex together with XPE complex (in prokaryotes, uvrAB complex). The following steps of GGR-NER and TCR-NER are similar.
